# Folate biosynthesis - Dolichospermum sp. UKL201
KEGG pathway doz00790
Organism: Dolichospermum sp. UKL201 (Prokaryotes > Bacteria > Cyanobacteriota > Dolichospermum)
Projected from a reference pathway through KEGG orthologs, so not all of it need apply to this organism.
Only part of this genome's gene assignments is listed here.
Class: Metabolism > Metabolism of cofactors and vitamins

PreQ1 biosynthesis, GTP => 7-Aminomethyl-7-deazaguanine (module M00988, complete in this genome):
1. GTP => Formamidopyrimidine nucleoside triphosphate. GTP + H2O <=> Formamidopyrimidine nucleoside triphosphate (R00428, EC 3.5.4.16). Catalysed by GTP cyclohydrolase IA: folE (HEP80_11200), folE (HEP80_24625).
2. Formamidopyrimidine nucleoside triphosphate => 2,5-Diaminopyrimidine nucleoside triphosphate. Formamidopyrimidine nucleoside triphosphate + H2O <=> 2,5-Diaminopyrimidine nucleoside triphosphate + Formate (R05046, EC 3.5.4.16). Catalysed by GTP cyclohydrolase IA: folE.
3. 2,5-Diaminopyrimidine nucleoside triphosphate <=> 2,5-Diamino-6-(5'-triphosphoryl-3',4'-trihydroxy-2'-oxopentyl)-amino-4-oxopyrimidine (R05048, EC 3.5.4.16). Catalysed by GTP cyclohydrolase IA: folE.
4. 2,5-Diamino-6-(5'-triphosphoryl-3',4'-trihydroxy-2'-oxopentyl)-amino-4-oxopyrimidine => 7,8-Dihydroneopterin 3'-triphosphate. 7,8-Dihydroneopterin 3'-triphosphate + H2O <=> 2,5-Diamino-6-(5'-triphosphoryl-3',4'-trihydroxy-2'-oxopentyl)-amino-4-oxopyrimidine (R04639, EC 3.5.4.16). Catalysed by GTP cyclohydrolase IA: folE.
5. 7,8-Dihydroneopterin 3'-triphosphate => 6-Carboxy-5,6,7,8-tetrahydropterin. Reaction R09959.
6. 6-Carboxy-5,6,7,8-tetrahydropterin => 7-Carboxy-7-carbaguanine. Reaction R10002.
7. 7-Carboxy-7-carbaguanine => 7-Cyano-7-carbaguanine. 2 ATP + Ammonia + 7-Carboxy-7-carbaguanine <=> 2 AMP + 2 Diphosphate + 7-Cyano-7-carbaguanine (R09978, EC 6.3.4.20). Catalysed by 7-cyano-7-deazaguanine synthase: queC (HEP80_19180).
8. 7-Cyano-7-carbaguanine => 7-Aminomethyl-7-carbaguanine. 7-Aminomethyl-7-carbaguanine + 2 NADP+ <=> 7-Cyano-7-carbaguanine + 2 NADPH + 2 H+ (R07605, EC 1.7.1.13). Catalysed by 7-cyano-7-deazaguanine reductase: queF (HEP80_23730).

Tetrahydrofolate biosynthesis, GTP => THF (module M00126, partly present):
1. GTP => Formamidopyrimidine nucleoside triphosphate. Reaction R00428 (folE), as in step 1 of module M00988.
2. Formamidopyrimidine nucleoside triphosphate => 2,5-Diaminopyrimidine nucleoside triphosphate. Reaction R05046 (folE), as in step 2 of module M00988.
3. 2,5-Diaminopyrimidine nucleoside triphosphate => 2,5-Diamino-6-(5'-triphosphoryl-3',4'-trihydroxy-2'-oxopentyl)-amino-4-oxopyrimidine. Reaction R05048 (folE), as in step 3 of module M00988.
4. 2,5-Diamino-6-(5'-triphosphoryl-3',4'-trihydroxy-2'-oxopentyl)-amino-4-oxopyrimidine => 7,8-Dihydroneopterin 3'-triphosphate. Reaction R04639 (folE), as in step 4 of module M00988.
5. 7,8-Dihydroneopterin 3'-triphosphate => Dihydroneopterin phosphate. Reaction R04638.
6. Dihydroneopterin phosphate => 7,8-Dihydroneopterin. Reaction R04621.
Alternative to steps 5-6: 7,8-Dihydroneopterin 3'-triphosphate => 7,8-Dihydroneopterin. 7,8-Dihydroneopterin 3'-triphosphate + 3 H2O <=> 7,8-Dihydroneopterin + 3 Orthophosphate (R04620, EC 3.1.3.1). Catalysed by alkaline phosphatase: HEP80_08320.
7. 7,8-Dihydroneopterin => 6-(Hydroxymethyl)-7,8-dihydropterin. 7,8-Dihydroneopterin <=> Glycolaldehyde + 6-(Hydroxymethyl)-7,8-dihydropterin (R03504, EC 4.1.2.25). Catalysed by 7,8-dihydroneopterin aldolase/epimerase/oxygenase: folB (HEP80_08495).
8. 6-(Hydroxymethyl)-7,8-dihydropterin => 6-Hydroxymethyl-7,8-dihydropterin diphosphate. ATP + 6-(Hydroxymethyl)-7,8-dihydropterin <=> AMP + 6-Hydroxymethyl-7,8-dihydropterin diphosphate (R03503, EC 2.7.6.3). Catalysed by 2-amino-4-hydroxy-6-hydroxymethyldihydropteridine diphosphokinase: folK (HEP80_07100).
9. From the product of step 7: 6-(Hydroxymethyl)-7,8-dihydropterin => Dihydropteroate. 6-(Hydroxymethyl)-7,8-dihydropterin + 4-Aminobenzoate <=> Dihydropteroate + H2O (R03066, EC 2.5.1.15). Catalysed by dihydropteroate synthase: folP (HEP80_12835).
10. From the product of step 8: 6-Hydroxymethyl-7,8-dihydropterin diphosphate => Dihydropteroate. 6-Hydroxymethyl-7,8-dihydropterin diphosphate + 4-Aminobenzoate <=> Diphosphate + Dihydropteroate (R03067, EC 2.5.1.15). Catalysed by dihydropteroate synthase: folP.
11. Dihydropteroate => Dihydrofolate. Reaction R02237.
12. Dihydrofolate <=> Tetrahydrofolate. Reaction R00936 or R00939.

Further reactions:
GTP => 2,5-Diamino-6-(5-phospho-D-ribosylamino)pyrimidin-4(3H)-one. GTP + 4 H2O <=> Formate + 2,5-Diamino-6-(5-phospho-D-ribosylamino)pyrimidin-4(3H)-one + 2 Orthophosphate (R00425, EC 3.5.4.25). Catalysed by 3,4-dihydroxy 2-butanone 4-phosphate synthase / GTP cyclohydrolase II: ribA (HEP80_16115).
GTP => (8S)-3',8-Cyclo-7,8-dihydroguanosine 5'-triphosphate. GTP + S-Adenosyl-L-methionine + Reduced acceptor <=> (8S)-3',8-Cyclo-7,8-dihydroguanosine 5'-triphosphate + 5'-Deoxyadenosine + L-Methionine + Acceptor (R09394, EC 4.1.99.22). Catalysed by GTP 3',8-cyclase: moaA (HEP80_20965).
(8S)-3',8-Cyclo-7,8-dihydroguanosine 5'-triphosphate => Precursor Z. (8S)-3',8-Cyclo-7,8-dihydroguanosine 5'-triphosphate + H2O <=> Precursor Z + Diphosphate (R11372, EC 4.6.1.17). Catalysed by cyclic pyranopterin monophosphate synthase: moaC (HEP80_05785).
7,8-Dihydroneopterin => 7,8-Dihydroxanthopterin. 7,8-Dihydroneopterin + Oxygen <=> 7,8-Dihydroxanthopterin + Formate + Glycolaldehyde (R11037, EC 1.13.11.81). Catalysed by 7,8-dihydroneopterin aldolase/epimerase/oxygenase: folB.
7,8-Dihydroneopterin <=> 7,8-Dihydromonapterin (R11073, EC 5.1.99.8). Catalysed by 7,8-dihydroneopterin aldolase/epimerase/oxygenase: folB.
Chorismate => 4-Amino-4-deoxychorismate. Chorismate + L-Glutamine <=> 4-Amino-4-deoxychorismate + L-Glutamate (R01716, EC 2.6.1.85). Catalysed by para-aminobenzoate synthetase: pabB (HEP80_04460).
4-Amino-4-deoxychorismate => 4-Aminobenzoate. 4-Amino-4-deoxychorismate <=> 4-Aminobenzoate + Pyruvate (R05553, EC 4.1.3.38). Catalysed by 4-amino-4-deoxychorismate lyase: HEP80_05810.

Modules complete in this genome:
PreQ1 biosynthesis, GTP => 7-Aminomethyl-7-deazaguanine (M00988)
